A KEGG organism pathway
Organism: Trypanosoma brucei brucei (Eukaryotes > Protists > Euglenozoa > Kinetoplasts) (part 1 of 4)
The steps and any description are KEGG's general ones. This genome's genes are matched to them by orthology.

Reaction sequence 1:
1. beta-D-Glucose 6-phosphate <=> D-Glucono-1,5-lactone 6-phosphate. beta-D-Glucose 6-phosphate + NADP+ <=> D-Glucono-1,5-lactone 6-phosphate + NADPH + H+ (R02736, EC 1.1.1.363, 1.1.1.49). Catalysed by glucose-6-phosphate 1-dehydrogenase: Tb10.70.5200. Alternatively: beta-D-Glucose 6-phosphate + NAD+ <=> D-Glucono-1,5-lactone 6-phosphate + NADH + H+ (R10907, EC 1.1.1.363). Catalysed by glucose-6-phosphate 1-dehydrogenase: Tb10.70.5200.
2. D-Glucono-1,5-lactone 6-phosphate <=> 6-Phospho-D-gluconate. D-Glucono-1,5-lactone 6-phosphate + H2O <=> 6-Phospho-D-gluconate (R02035, EC 3.1.1.31). Catalysed by 6-phosphogluconolactonase: Tb11.02.4200.
3. 6-Phospho-D-gluconate <=> D-Ribulose 5-phosphate. 6-Phospho-D-gluconate + NADP+ <=> D-Ribulose 5-phosphate + CO2 + NADPH + H+ (R01528, EC 1.1.1.44). Catalysed by 6-phosphogluconate dehydrogenase: Tb09.211.3180. Alternatively: 6-Phospho-D-gluconate + NAD+ <=> D-Ribulose 5-phosphate + CO2 + NADH + H+ (R10221, EC 1.1.1.343). Catalysed by 6-phosphogluconate dehydrogenase: Tb09.211.3180.
4. D-Ribulose 5-phosphate <=> D-Xylulose 5-phosphate (R01529, EC 5.1.3.1). Catalysed by ribulose-phosphate 3-epimerase: Tb10.389.1530.
5. From the product of step 3: D-Ribulose 5-phosphate <=> D-Ribose 5-phosphate. D-Ribose 5-phosphate <=> D-Ribulose 5-phosphate (R01056, EC 5.3.1.6). Catalysed by ribose 5-phosphate isomerase B: Tb11.01.0700.
6. D-Ribose 5-phosphate + D-Xylulose 5-phosphate <=> Sedoheptulose 7-phosphate + D-Glyceraldehyde 3-phosphate. Sedoheptulose 7-phosphate + D-Glyceraldehyde 3-phosphate <=> D-Ribose 5-phosphate + D-Xylulose 5-phosphate (R01641, EC 2.2.1.1). Catalysed by transketolase: Tb927.8.6170.
7. Sedoheptulose 7-phosphate + D-Glyceraldehyde 3-phosphate <=> D-Erythrose 4-phosphate + D-Fructose 6-phosphate (R08575, EC 2.2.1.2). Catalysed by transaldolase: Tb927.8.5600.
8. D-Erythrose 4-phosphate + D-Xylulose 5-phosphate <=> D-Fructose 6-phosphate + D-Glyceraldehyde 3-phosphate. D-Fructose 6-phosphate + D-Glyceraldehyde 3-phosphate <=> D-Erythrose 4-phosphate + D-Xylulose 5-phosphate (R01067, EC 2.2.1.1). Catalysed by transketolase: Tb927.8.6170.
9. D-Fructose 6-phosphate <=> alpha-D-Glucose 6-phosphate. alpha-D-Glucose 6-phosphate <=> D-Fructose 6-phosphate (R13199, EC 5.3.1.9). Catalysed by glucose-6-phosphate isomerase: PGI (TB927.1.3830).
10. alpha-D-Glucose 6-phosphate <=> beta-D-Glucose 6-phosphate (R02739, EC 5.1.3.15, 5.3.1.9). Catalysed by glucose-6-phosphate 1-epimerase: Tb927.4.1360; glucose-6-phosphate isomerase: PGI.

Reaction sequence 2:
1. alpha-D-Glucose <=> alpha-D-Glucose 6-phosphate. ATP + alpha-D-Glucose <=> ADP + alpha-D-Glucose 6-phosphate (R01786, EC 2.7.1.1). Catalysed by hexokinase: Tb10.70.5800, Tb10.70.5820.
2. alpha-D-Glucose 6-phosphate <=> D-Fructose 6-phosphate. Reaction R13199 (PGI), as in step 9 of reaction sequence 1.
3. D-Fructose 6-phosphate <=> D-Fructose 1,6-bisphosphate. ATP + D-Fructose 6-phosphate <=> ADP + D-Fructose 1,6-bisphosphate (R00756, EC 2.7.1.11). Catalysed by 6-phosphofructokinase 1: Tb927.3.3270.
4. D-Fructose 1,6-bisphosphate <=> Glycerone phosphate + D-Glyceraldehyde 3-phosphate (R01068, EC 4.1.2.13). Catalysed by fructose-bisphosphate aldolase, class I: Tb10.70.1370.
5. Glycerone phosphate <=> D-Glyceraldehyde 3-phosphate. D-Glyceraldehyde 3-phosphate <=> Glycerone phosphate (R01015, EC 5.3.1.1). Catalysed by triosephosphate isomerase (TIM): Tb11.02.3210.
6. D-Glyceraldehyde 3-phosphate <=> 3-Phospho-D-glyceroyl phosphate. D-Glyceraldehyde 3-phosphate + Orthophosphate + NAD+ <=> 3-Phospho-D-glyceroyl phosphate + NADH + H+ (R01061, EC 1.2.1.12). Catalysed by glyceraldehyde 3-phosphate dehydrogenase (phosphorylating): Tb09.211.1370, Tb10.6k15.3850, Tb927.6.4280, Tb927.6.4300.
7. 3-Phospho-D-glyceroyl phosphate <=> 3-Phospho-D-glycerate. ATP + 3-Phospho-D-glycerate <=> ADP + 3-Phospho-D-glyceroyl phosphate (R01512, EC 2.7.2.3). Catalysed by phosphoglycerate kinase: PGKC (TB927.1.700), PGKB (TB927.1.710), PGKA (TB927.1.720).
8. 3-Phospho-D-glycerate <=> 2-Phospho-D-glycerate. 2-Phospho-D-glycerate <=> 3-Phospho-D-glycerate (R01518, EC 5.4.2.12). Catalysed by 2,3-bisphosphoglycerate-independent phosphoglycerate mutase: Tb10.6k15.2620.
9. 2-Phospho-D-glycerate <=> Phosphoenolpyruvate. 2-Phospho-D-glycerate <=> Phosphoenolpyruvate + H2O (R00658, EC 4.2.1.11). Catalysed by enolase 1/2/3: Tb10.70.4740, Tb11.01.8100.
10. Phosphoenolpyruvate <=> Pyruvate. ATP + Pyruvate <=> ADP + Phosphoenolpyruvate (R00200, EC 2.7.1.40). Catalysed by pyruvate kinase: Tb10.61.2680.

Reaction sequence 3:
1. L-Leucine <=> 4-Methyl-2-oxopentanoate. L-Leucine + 2-Oxoglutarate <=> 4-Methyl-2-oxopentanoate + L-Glutamate (R01090, EC 2.6.1.42). Catalysed by branched-chain amino acid aminotransferase: Tb927.2.4590, Tb927.2.4610.
2. 4-Methyl-2-oxopentanoate + Enzyme N6-(lipoyl)lysine => [Dihydrolipoyllysine-residue (2-methylpropanoyl)transferase] S-(3-methylbutanoyl)dihydrolipoyllysine. 4-Methyl-2-oxopentanoate + Thiamin diphosphate <=> 3-Methyl-1-hydroxybutyl-ThPP + CO2 (R07601, EC 1.2.4.4). Catalysed by 2-oxoisovalerate dehydrogenase E1 component subunit alpha: Tb10.70.7550; 2-oxoisovalerate dehydrogenase E1 component subunit beta: Tb10.70.2900. Then: 3-Methyl-1-hydroxybutyl-ThPP + Enzyme N6-(lipoyl)lysine <=> [Dihydrolipoyllysine-residue (2-methylpropanoyl)transferase] S-(3-methylbutanoyl)dihydrolipoyllysine + Thiamin diphosphate (R07602, EC 1.2.4.4). Catalysed by 2-oxoisovalerate dehydrogenase E1 component subunit alpha: Tb10.70.7550; 2-oxoisovalerate dehydrogenase E1 component subunit beta: Tb10.70.2900.
3. [Dihydrolipoyllysine-residue (2-methylpropanoyl)transferase] S-(3-methylbutanoyl)dihydrolipoyllysine <=> 3-Methylbutanoyl-CoA + Enzyme N6-(dihydrolipoyl)lysine. 3-Methylbutanoyl-CoA + Enzyme N6-(dihydrolipoyl)lysine <=> CoA + [Dihydrolipoyllysine-residue (2-methylpropanoyl)transferase] S-(3-methylbutanoyl)dihydrolipoyllysine (R04097, EC 2.3.1.168). Catalysed by 2-oxoisovalerate dehydrogenase E2 component (dihydrolipoyl transacylase): Tb927.5.4330.
4. Enzyme N6-(dihydrolipoyl)lysine <=> Enzyme N6-(lipoyl)lysine. Enzyme N6-(dihydrolipoyl)lysine + NAD+ <=> Enzyme N6-(lipoyl)lysine + NADH + H+ (R07618, EC 1.8.1.4). Catalysed by dihydrolipoyl dehydrogenase: Tb11.01.8470, Tb927.3.4390, Tb927.4.5040, Tb927.8.7380.
5. From the product of step 3: 3-Methylbutanoyl-CoA <=> 3-Methylcrotonyl-CoA. 3-Methylbutanoyl-CoA + FAD <=> 3-Methylcrotonyl-CoA + FADH2 (R04095, EC 1.3.8.4). Catalysed by isovaleryl-CoA dehydrogenase: Tb11.55.0026.
6. 3-Methylcrotonyl-CoA <=> 3-Methylglutaconyl-CoA. ATP + 3-Methylcrotonyl-CoA + HCO3- <=> ADP + Orthophosphate + 3-Methylglutaconyl-CoA (R04138, EC 6.4.1.4). Catalysed by 3-methylcrotonyl-CoA carboxylase alpha subunit: Tb927.8.6970; 3-methylcrotonyl-CoA carboxylase beta subunit: Tb11.02.4480.
7. 3-Methylglutaconyl-CoA <=> (S)-3-Hydroxy-3-methylglutaryl-CoA. (S)-3-Hydroxy-3-methylglutaryl-CoA <=> 3-Methylglutaconyl-CoA + H2O (R02085, EC 4.2.1.18). Catalysed by methylglutaconyl-CoA hydratase: Tb10.70.3280.
8. (S)-3-Hydroxy-3-methylglutaryl-CoA <=> Acetoacetate. (S)-3-Hydroxy-3-methylglutaryl-CoA <=> Acetyl-CoA + Acetoacetate (R01360, EC 4.1.3.4). Catalysed by hydroxymethylglutaryl-CoA lyase: Tb927.4.2700.

Reaction sequence 4:
1. ADP <=> dADP. dADP + Thioredoxin disulfide + H2O <=> Thioredoxin + ADP (R02017, EC 1.17.4.1). Catalysed by ribonucleoside-diphosphate reductase subunit M1: Tb11.02.5720; ribonucleoside-diphosphate reductase subunit M2: Tb11.v4.0004, Tb11.v4.0005, Tb11.v4.0006, Tb11.v4.0007.
2. dADP <=> dATP. ATP + dADP <=> ADP + dATP (R01137, EC 2.7.4.6). Catalysed by nucleoside-diphosphate kinase: Tb09.211.2560, Tb11.01.7800, Tb927.4.1720.
3. New starting compound: GDP <=> dGDP. dGDP + Thioredoxin disulfide + H2O <=> GDP + Thioredoxin (R02019, EC 1.17.4.1). Catalysed by ribonucleoside-diphosphate reductase subunit M1: Tb11.02.5720; ribonucleoside-diphosphate reductase subunit M2: Tb11.v4.0004, Tb11.v4.0005, Tb11.v4.0006, Tb11.v4.0007.
4. dGDP <=> dGTP. ATP + dGDP <=> ADP + dGTP (R01857, EC 2.7.4.6). Catalysed by nucleoside-diphosphate kinase: Tb09.211.2560, Tb11.01.7800, Tb927.4.1720.
5. New starting compound: CDP <=> dCDP. dCDP + Thioredoxin disulfide + H2O <=> Thioredoxin + CDP (R02024, EC 1.17.4.1). Catalysed by ribonucleoside-diphosphate reductase subunit M1: Tb11.02.5720; ribonucleoside-diphosphate reductase subunit M2: Tb11.v4.0004, Tb11.v4.0005, Tb11.v4.0006, Tb11.v4.0007.
6. dCDP <=> dCTP. ATP + dCDP <=> ADP + dCTP (R02326, EC 2.7.4.6). Catalysed by nucleoside-diphosphate kinase: Tb09.211.2560, Tb11.01.7800, Tb927.4.1720.
7. New starting compound: UDP <=> dUDP. dUDP + Thioredoxin disulfide + H2O <=> Thioredoxin + UDP (R02018, EC 1.17.4.1). Catalysed by ribonucleoside-diphosphate reductase subunit M1: Tb11.02.5720; ribonucleoside-diphosphate reductase subunit M2: Tb11.v4.0004, Tb11.v4.0005, Tb11.v4.0006, Tb11.v4.0007.
8. dUDP <=> dUTP. ATP + dUDP <=> ADP + dUTP (R02331, EC 2.7.4.6). Catalysed by nucleoside-diphosphate kinase: Tb09.211.2560, Tb11.01.7800, Tb927.4.1720.

Reaction sequence 5:
1. Oxaloacetate <=> Phosphoenolpyruvate. ATP + Oxaloacetate <=> ADP + Phosphoenolpyruvate + CO2 (R00341, EC 4.1.1.49). Catalysed by phosphoenolpyruvate carboxykinase (ATP): Tb927.2.4210.
2. Phosphoenolpyruvate <=> 2-Phospho-D-glycerate. Reaction R00658 (Tb10.70.4740, Tb11.01.8100), as in step 9 of reaction sequence 2.
3. 2-Phospho-D-glycerate <=> 3-Phospho-D-glycerate. Reaction R01518 (Tb10.6k15.2620), as in step 8 of reaction sequence 2.
4. 3-Phospho-D-glycerate <=> 3-Phospho-D-glyceroyl phosphate. Reaction R01512 (PGKC, PGKB, PGKA), as in step 7 of reaction sequence 2.
5. 3-Phospho-D-glyceroyl phosphate <=> D-Glyceraldehyde 3-phosphate. Reaction R01061 (Tb09.211.1370, Tb10.6k15.3850, Tb927.6.4280, Tb927.6.4300), as in step 6 of reaction sequence 2.
6. D-Glyceraldehyde 3-phosphate <=> Glycerone phosphate. Reaction R01015 (Tb11.02.3210), as in step 5 of reaction sequence 2.
7. Glycerone phosphate + D-Glyceraldehyde 3-phosphate <=> D-Fructose 1,6-bisphosphate. Reaction R01068 (Tb10.70.1370), as in step 4 of reaction sequence 2.
8. D-Fructose 1,6-bisphosphate <=> D-Fructose 6-phosphate. D-Fructose 1,6-bisphosphate + H2O <=> D-Fructose 6-phosphate + Orthophosphate (R00762, EC 3.1.3.11). Catalysed by fructose-1,6-bisphosphatase I: Tb09.211.0540.

Reaction sequence 6:
1. Oxaloacetate + Acetyl-CoA <=> Citrate. Citrate + CoA <=> Acetyl-CoA + H2O + Oxaloacetate (R00351, EC 2.3.3.1). Catalysed by citrate synthase: Tb10.05.0150.
2. Citrate <=> Isocitrate. Citrate <=> cis-Aconitate + H2O (R01325, EC 4.2.1.3). Catalysed by aconitate hydratase: Tb10.61.2880. Then: Isocitrate <=> cis-Aconitate + H2O (R01900, EC 4.2.1.3). Catalysed by aconitate hydratase: Tb10.61.2880. Alternatively: Citrate <=> Isocitrate (R01324, EC 4.2.1.3). Catalysed by aconitate hydratase: Tb10.61.2880.
3. Isocitrate <=> 2-Oxoglutarate. Isocitrate + NADP+ <=> Oxalosuccinate + NADPH + H+ (R01899, EC 1.1.1.42). Catalysed by isocitrate dehydrogenase: Tb11.03.0230, Tb927.8.3690. Then: Oxalosuccinate <=> 2-Oxoglutarate + CO2 (R00268, EC 1.1.1.42). Catalysed by isocitrate dehydrogenase: Tb11.03.0230, Tb927.8.3690. Alternatively: Isocitrate + NADP+ <=> 2-Oxoglutarate + CO2 + NADPH + H+ (R00267, EC 1.1.1.42). Catalysed by isocitrate dehydrogenase: Tb11.03.0230, Tb927.8.3690.

Reaction sequence 7:
1. UDP <=> dUDP. Reaction R02018 (Tb11.02.5720, Tb11.v4.0004, Tb11.v4.0005, Tb11.v4.0006, Tb11.v4.0007), as in step 7 of reaction sequence 4.
2. dUDP <=> dUTP. Reaction R02331 (Tb09.211.2560, Tb11.01.7800, Tb927.4.1720), as in step 8 of reaction sequence 4.
3. dUTP <=> dUMP. dUTP + H2O <=> dUMP + Diphosphate (R02100, EC 3.6.1.23). Catalysed by dUTP diphosphatase: Tb927.7.5160.
4. dUMP <=> dTMP. dUMP + 5,10-Methylenetetrahydrofolate <=> Dihydrofolate + dTMP (R02101, EC 2.1.1.45). Catalysed by dihydrofolate reductase / thymidylate synthase: Tb927.7.5480.
5. dTMP <=> dTDP. ATP + dTMP <=> ADP + dTDP (R02094, EC 2.7.4.9). Catalysed by dTMP kinase: Tb927.8.3510, Tb927.8.3910.
6. dTDP <=> dTTP. ATP + dTDP <=> ADP + dTTP (R02093, EC 2.7.4.6). Catalysed by nucleoside-diphosphate kinase: Tb09.211.2560, Tb11.01.7800, Tb927.4.1720.

Reaction sequence 8:
1. IMP <=> Xanthosine 5'-phosphate. IMP + NAD+ + H2O <=> Xanthosine 5'-phosphate + NADH + H+ (R01130, EC 1.1.1.205). Catalysed by IMP dehydrogenase: Tb10.61.0150.
2. Xanthosine 5'-phosphate <=> GMP. ATP + Xanthosine 5'-phosphate + Ammonia <=> AMP + Diphosphate + GMP (R01230, EC 6.3.5.2). Catalysed by GMP synthase (glutamine-hydrolysing): Tb927.7.2100. Alternatively: ATP + Xanthosine 5'-phosphate + L-Glutamine + H2O <=> AMP + Diphosphate + GMP + L-Glutamate (R01231, EC 6.3.5.2). Catalysed by GMP synthase (glutamine-hydrolysing): Tb927.7.2100.
3. GMP <=> GDP. ATP + GMP <=> ADP + GDP (R00332, EC 2.7.4.8). Catalysed by guanylate kinase: Tb10.26.0200, Tb10.6k15.3960.
4. GDP <=> GTP. ATP + GDP <=> ADP + GTP (R00330, EC 2.7.4.6). Catalysed by nucleoside-diphosphate kinase: Tb09.211.2560, Tb11.01.7800, Tb927.4.1720.

Reaction sequence 9:
1. L-Methionine <=> S-Adenosyl-L-methionine. Orthophosphate + Diphosphate + S-Adenosyl-L-methionine <=> ATP + L-Methionine + H2O (R00177, EC 2.5.1.6). Catalysed by S-adenosylmethionine synthetase: Tb927.6.4840, Tb927.6.4850, Tb927.6.4860, Tb927.6.4870, Tb927.6.4880, Tb927.6.4890, Tb927.6.4900, Tb927.6.4910, Tb927.6.4920.
2. S-Adenosyl-L-methionine <=> S-Adenosyl-L-homocysteine. S-Adenosyl-L-methionine + DNA cytosine <=> S-Adenosyl-L-homocysteine + 5-Methylcytosine in DNA (R04858, EC 2.1.1.37). Catalysed by DNA (cytosine-5)-methyltransferase 1: Tb927.3.1360.
3. S-Adenosyl-L-homocysteine <=> L-Homocysteine. S-Adenosyl-L-homocysteine + H2O <=> Adenosine + L-Homocysteine (R00192, EC 3.13.2.1). Catalysed by adenosylhomocysteinase: Tb11.01.1350.
4. L-Serine + L-Homocysteine <=> L-Cystathionine. L-Serine + L-Homocysteine <=> L-Cystathionine + H2O (R01290, EC 4.2.1.22). Catalysed by cystathionine beta-synthase: Tb11.02.5400.

Reaction sequence 10:
1. IMP <=> N6-(1,2-Dicarboxyethyl)-AMP. GTP + IMP + L-Aspartate <=> GDP + Orthophosphate + N6-(1,2-Dicarboxyethyl)-AMP (R01135, EC 6.3.4.4). Catalysed by adenylosuccinate synthase: Tb11.02.1120.
2. N6-(1,2-Dicarboxyethyl)-AMP <=> AMP. N6-(1,2-Dicarboxyethyl)-AMP <=> Fumarate + AMP (R01083, EC 4.3.2.2). Catalysed by adenylosuccinate lyase: Tb09.160.5560.
3. AMP <=> ADP. ATP + AMP <=> 2 ADP (R00127, EC 2.7.4.3). Catalysed by adenylate kinase: Tb09.211.0350, Tb10.70.1200, Tb10.70.5130, Tb10.70.5150, Tb10.70.7330, Tb927.2.5660, Tb927.5.3970; adenylate kinase: Tb927.6.3210.
4. ADP <=> ATP. ATP + NDP <=> ADP + Nucleoside triphosphate (R00331, EC 2.7.4.6). Catalysed by nucleoside-diphosphate kinase: Tb09.211.2560, Tb11.01.7800, Tb927.4.1720.

Reaction sequence 11:
1. Glycine + Lipoylprotein <=> [Protein]-S8-aminomethyldihydrolipoyllysine + CO2 (R03425, EC 1.4.4.2). Catalysed by glycine cleavage system P protein (glycine dehydrogenase): Tb927.7.1910.
2. [Protein]-S8-aminomethyldihydrolipoyllysine + Tetrahydrofolate <=> Dihydrolipoylprotein + 5,10-Methylenetetrahydrofolate + Ammonia (R04125, EC 2.1.2.10). Catalysed by glycine cleavage system T protein (aminomethyltransferase): Tb11.01.1440.
3. Dihydrolipoylprotein <=> Lipoylprotein. Dihydrolipoylprotein + NAD+ <=> Lipoylprotein + NADH + H+ (R03815, EC 1.8.1.4). Catalysed by dihydrolipoyl dehydrogenase: Tb11.01.8470, Tb927.3.4390, Tb927.4.5040, Tb927.8.7380.
4. From the substrate of step 2: Glycine + Tetrahydrofolate <=> Ammonia + 5,10-Methylenetetrahydrofolate. Glycine + Tetrahydrofolate + NAD+ <=> 5,10-Methylenetetrahydrofolate + Ammonia + CO2 + NADH + H+ (R01221, EC 1.4.1.27). Catalysed by glycine cleavage system P protein (glycine dehydrogenase): Tb927.7.1910; dihydrolipoyl dehydrogenase: Tb11.01.8470, Tb927.3.4390, Tb927.4.5040, Tb927.8.7380; glycine cleavage system T protein (aminomethyltransferase): Tb11.01.1440; glycine cleavage system H protein: Tb09.211.1380.

Reaction sequence 12:
1. Octanoyl-[acp] <=> [Lipoyl-carrier protein E2]-N6-octanoyl-L-lysine. Octanoyl-[acp] + Lipoyl-carrier protein E2 <=> [Lipoyl-carrier protein E2]-N6-octanoyl-L-lysine + Acyl-carrier protein (R12427, EC 2.3.1.181). Catalysed by lipoyl(octanoyl) transferase: Tb11.01.1160.
2. [Lipoyl-carrier protein E2]-N6-octanoyl-L-lysine <=> Enzyme N6-(dihydrolipoyl)lysine. [Lipoyl-carrier protein E2]-N6-octanoyl-L-lysine + [Fe-S] cluster scaffold protein carrying a [4Fe-4S]2+ cluster + 2 S-Adenosyl-L-methionine + 2 Reduced [2Fe-2S] ferredoxin + 8 H+ <=> Enzyme N6-(dihydrolipoyl)lysine + [Fe-S] cluster scaffold protein + 2 Hydrogen sulfide + 4 Fe2+ + 2 L-Methionine + 2 5'-Deoxyadenosine + 2 Oxidized [2Fe-2S] ferredoxin (R12423, EC 2.8.1.8). Catalysed by lipoyl synthase: Tb10.61.1530.
3. From the substrate of step 1: Octanoyl-[acp] <=> [Glycine cleavage system H]-N6-octanoyl-L-lysine. Octanoyl-[acp] + Glycine cleavage system H <=> [Glycine cleavage system H]-N6-octanoyl-L-lysine + Acyl-carrier protein (R12428, EC 2.3.1.181). Catalysed by lipoyl(octanoyl) transferase: Tb11.01.1160.
4. [Glycine cleavage system H]-N6-octanoyl-L-lysine <=> Dihydrolipoylprotein. [Glycine cleavage system H]-N6-octanoyl-L-lysine + [Fe-S] cluster scaffold protein carrying a [4Fe-4S]2+ cluster + 2 S-Adenosyl-L-methionine + 2 Reduced [2Fe-2S] ferredoxin + 8 H+ <=> Dihydrolipoylprotein + [Fe-S] cluster scaffold protein + 2 Hydrogen sulfide + 4 Fe2+ + 2 L-Methionine + 2 5'-Deoxyadenosine + 2 Oxidized [2Fe-2S] ferredoxin (R12424, EC 2.8.1.8). Catalysed by lipoyl synthase: Tb10.61.1530.

Reaction sequence 13:
1. D-Fructose 6-phosphate <=> D-Glucosamine 6-phosphate. L-Glutamine + D-Fructose 6-phosphate <=> L-Glutamate + D-Glucosamine 6-phosphate (R00768, EC 2.6.1.16). Catalysed by glutamine---fructose-6-phosphate transaminase (isomerizing): Tb927.7.5560.
2. D-Glucosamine 6-phosphate <=> N-Acetyl-D-glucosamine 6-phosphate. Acetyl-CoA + D-Glucosamine 6-phosphate <=> CoA + N-Acetyl-D-glucosamine 6-phosphate (R02058, EC 2.3.1.4). Catalysed by glucosamine-phosphate N-acetyltransferase: Tb11.01.2886.
3. N-Acetyl-D-glucosamine 6-phosphate <=> N-Acetyl-alpha-D-glucosamine 1-phosphate (R08193, EC 5.4.2.3). Catalysed by phosphoacetylglucosamine mutase: Tb927.8.980.
4. N-Acetyl-alpha-D-glucosamine 1-phosphate <=> UDP-N-acetyl-alpha-D-glucosamine. UTP + N-Acetyl-alpha-D-glucosamine 1-phosphate <=> Diphosphate + UDP-N-acetyl-alpha-D-glucosamine (R00416, EC 2.7.7.23). Catalysed by UDP-N-acetylglucosamine/UDP-N-acetylgalactosamine diphosphorylase: Tb11.02.0120.

Reaction sequence 14:
1. Triacylglycerol <=> 1,2-Diacyl-sn-glycerol. Triacylglycerol + H2O <=> 1,2-Diacyl-sn-glycerol + Fatty acid (R02250, EC 3.1.1.3). Catalysed by triacylglycerol lipase: TB927.1.2740.
2. 1,2-Diacyl-sn-glycerol <=> 1-Acylglycerol. 1,2-Diacyl-sn-glycerol + H2O <=> 1-Acylglycerol + Fatty acid (R02687, EC 3.1.1.3). Catalysed by triacylglycerol lipase: TB927.1.2740.
3. 1-Acylglycerol <=> Glycerol. 1-Acylglycerol + H2O <=> Glycerol + Fatty acid (R01351, EC 3.1.1.23). Catalysed by acylglycerol lipase: Tb927.4.4360, Tb927.8.8020.

Reaction sequence 15:
1. Ethanolamine <=> Ethanolamine phosphate. ATP + Ethanolamine <=> ADP + Ethanolamine phosphate (R01468, EC 2.7.1.82). Catalysed by ethanolamine kinase: Tb11.18.0017, Tb927.5.1140.
2. Ethanolamine phosphate <=> CDP-ethanolamine. CTP + Ethanolamine phosphate <=> Diphosphate + CDP-ethanolamine (R02038, EC 2.7.7.14). Catalysed by ethanolamine-phosphate cytidylyltransferase: Tb11.01.5730.
3. CDP-ethanolamine <=> Phosphatidylethanolamine. CDP-ethanolamine + 1,2-Diacyl-sn-glycerol <=> CMP + Phosphatidylethanolamine (R02057, EC 2.7.8.1). Catalysed by ethanolaminephosphotransferase: Tb10.6k15.1570.

Reaction sequence 16:
1. D-Mannose <=> D-Mannose 6-phosphate. ATP + D-Mannose <=> ADP + D-Mannose 6-phosphate (R01326, EC 2.7.1.1). Catalysed by hexokinase: Tb10.70.5800, Tb10.70.5820.
2. D-Mannose 6-phosphate <=> D-Mannose 1-phosphate (R01818, EC 5.4.2.8). Catalysed by phosphomannomutase: Tb10.70.0370.
3. D-Mannose 1-phosphate <=> GDP-mannose. GTP + D-Mannose 1-phosphate <=> Diphosphate + GDP-mannose (R00885, EC 2.7.7.13). Catalysed by mannose-1-phosphate guanylyltransferase: Tb927.8.2050.

Reaction sequence 17:
1. L-Arginine <=> L-Ornithine. L-Arginine + H2O <=> L-Ornithine + Urea (R00551, EC 3.5.3.1). Catalysed by arginase: Tb927.8.2020.
2. L-Ornithine <=> Putrescine. L-Ornithine <=> Putrescine + CO2 (R00670, EC 4.1.1.17). Catalysed by ornithine decarboxylase: Tb11.01.5300.

Reaction sequence 18:
1. L-Proline <=> (S)-1-Pyrroline-5-carboxylate. L-Proline + Quinone <=> (S)-1-Pyrroline-5-carboxylate + Hydroquinone (R01253, EC 1.5.5.2). Catalysed by proline dehydrogenase: Tb927.7.210.
2. (S)-1-Pyrroline-5-carboxylate <=> L-Glutamate 5-semialdehyde. L-Glutamate 5-semialdehyde <=> (S)-1-Pyrroline-5-carboxylate + H2O (R03314). Non-enzymatic.
3. L-Glutamate 5-semialdehyde <=> L-Glutamate. L-Glutamate 5-semialdehyde + NADP+ + H2O <=> L-Glutamate + NADPH + H+ (R13148, EC 1.2.1.88). Catalysed by 1-pyrroline-5-carboxylate dehydrogenase: Tb10.70.4280.

Reaction sequence 19:
1. GDP-mannose <=> GDP-4-dehydro-6-deoxy-D-mannose. GDP-mannose <=> GDP-4-dehydro-6-deoxy-D-mannose + H2O (R00888, EC 4.2.1.47). Catalysed by GDPmannose 4,6-dehydratase: Tb10.61.0880.
2. GDP-4-dehydro-6-deoxy-D-mannose <=> GDP-L-fucose. GDP-L-fucose + NADP+ <=> GDP-4-dehydro-6-deoxy-D-mannose + NADPH + H+ (R05692, EC 1.1.1.271). Catalysed by GDP-L-fucose synthase: Tb11.01.5560.

Reaction sequence 20 (genes listed for only part of it):
1. Palmitoyl-CoA <=> trans-Hexadec-2-enoyl-CoA. Reaction R01279. No gene is listed for this step.
2. trans-Hexadec-2-enoyl-CoA <=> (S)-3-Hydroxyhexadecanoyl-CoA. (S)-3-Hydroxyhexadecanoyl-CoA <=> trans-Hexadec-2-enoyl-CoA + H2O (R04738, EC 4.2.1.17). Catalysed by enoyl-CoA hydratase: Tb927.3.4850.
3. (S)-3-Hydroxyhexadecanoyl-CoA <=> 3-Oxopalmitoyl-CoA. (S)-3-Hydroxyhexadecanoyl-CoA + NAD+ <=> 3-Oxopalmitoyl-CoA + NADH + H+ (R04737, EC 1.1.1.35). Catalysed by 3-hydroxyacyl-CoA dehydrogenase: Tb927.2.4130.
4. 3-Oxopalmitoyl-CoA <=> Tetradecanoyl-CoA + Acetyl-CoA. Tetradecanoyl-CoA + Acetyl-CoA <=> CoA + 3-Oxopalmitoyl-CoA (R03991, EC 2.3.1.16). Catalysed by acetyl-CoA acyltransferase: Tb927.8.2540.
5. Tetradecanoyl-CoA <=> trans-Tetradec-2-enoyl-CoA. Reaction R03990. No gene is listed for this step.
6. trans-Tetradec-2-enoyl-CoA <=> (S)-3-Hydroxytetradecanoyl-CoA. (S)-3-Hydroxytetradecanoyl-CoA <=> trans-Tetradec-2-enoyl-CoA + H2O (R04740, EC 4.2.1.17). Catalysed by enoyl-CoA hydratase: Tb927.3.4850.
7. (S)-3-Hydroxytetradecanoyl-CoA <=> 3-Oxotetradecanoyl-CoA. (S)-3-Hydroxytetradecanoyl-CoA + NAD+ <=> 3-Oxotetradecanoyl-CoA + NADH (R04739, EC 1.1.1.35). Catalysed by 3-hydroxyacyl-CoA dehydrogenase: Tb927.2.4130.
8. 3-Oxotetradecanoyl-CoA <=> Lauroyl-CoA + Acetyl-CoA. Lauroyl-CoA + Acetyl-CoA <=> CoA + 3-Oxotetradecanoyl-CoA (R03858, EC 2.3.1.16). Catalysed by acetyl-CoA acyltransferase: Tb927.8.2540.
9. Lauroyl-CoA <=> 2-trans-Dodecenoyl-CoA. Reaction R03857. No gene is listed for this step.
10. 2-trans-Dodecenoyl-CoA <=> (S)-3-Hydroxydodecanoyl-CoA. (S)-3-Hydroxydodecanoyl-CoA <=> 2-trans-Dodecenoyl-CoA + H2O (R04170, EC 4.2.1.17). Catalysed by enoyl-CoA hydratase: Tb927.3.4850.
11. (S)-3-Hydroxydodecanoyl-CoA <=> 3-Oxododecanoyl-CoA. (S)-3-Hydroxydodecanoyl-CoA + NAD+ <=> 3-Oxododecanoyl-CoA + NADH + H+ (R04741, EC 1.1.1.35). Catalysed by 3-hydroxyacyl-CoA dehydrogenase: Tb927.2.4130.
12. 3-Oxododecanoyl-CoA <=> Decanoyl-CoA + Acetyl-CoA. Decanoyl-CoA + Acetyl-CoA <=> CoA + 3-Oxododecanoyl-CoA (R04742, EC 2.3.1.16). Catalysed by acetyl-CoA acyltransferase: Tb927.8.2540.
13. Decanoyl-CoA <=> trans-Dec-2-enoyl-CoA. Reaction R04754. No gene is listed for this step.
14. trans-Dec-2-enoyl-CoA <=> (S)-Hydroxydecanoyl-CoA. (S)-Hydroxydecanoyl-CoA <=> trans-Dec-2-enoyl-CoA + H2O (R04744, EC 4.2.1.17). Catalysed by enoyl-CoA hydratase: Tb927.3.4850.
15. (S)-Hydroxydecanoyl-CoA <=> 3-Oxodecanoyl-CoA. (S)-Hydroxydecanoyl-CoA + NAD+ <=> 3-Oxodecanoyl-CoA + NADH + H+ (R04743, EC 1.1.1.35). Catalysed by 3-hydroxyacyl-CoA dehydrogenase: Tb927.2.4130.
16. 3-Oxodecanoyl-CoA <=> Octanoyl-CoA + Acetyl-CoA. Octanoyl-CoA + Acetyl-CoA <=> CoA + 3-Oxodecanoyl-CoA (R03778, EC 2.3.1.16). Catalysed by acetyl-CoA acyltransferase: Tb927.8.2540.
17. Octanoyl-CoA <=> trans-Oct-2-enoyl-CoA. Reaction R03777. No gene is listed for this step.
18. trans-Oct-2-enoyl-CoA <=> (S)-3-Hydroxyoctanoyl-CoA. (S)-3-Hydroxyoctanoyl-CoA <=> trans-Oct-2-enoyl-CoA + H2O (R04746, EC 4.2.1.17). Catalysed by enoyl-CoA hydratase: Tb927.3.4850.
19. (S)-3-Hydroxyoctanoyl-CoA <=> 3-Oxooctanoyl-CoA. (S)-3-Hydroxyoctanoyl-CoA + NAD+ <=> 3-Oxooctanoyl-CoA + NADH + H+ (R04745, EC 1.1.1.35). Catalysed by 3-hydroxyacyl-CoA dehydrogenase: Tb927.2.4130.
20. 3-Oxooctanoyl-CoA <=> Hexanoyl-CoA + Acetyl-CoA. Hexanoyl-CoA + Acetyl-CoA <=> CoA + 3-Oxooctanoyl-CoA (R04747, EC 2.3.1.16). Catalysed by acetyl-CoA acyltransferase: Tb927.8.2540.
21. Hexanoyl-CoA <=> trans-Hex-2-enoyl-CoA. Reaction R04751. No gene is listed for this step.
22. trans-Hex-2-enoyl-CoA <=> (S)-Hydroxyhexanoyl-CoA. (S)-Hydroxyhexanoyl-CoA <=> trans-Hex-2-enoyl-CoA + H2O (R04749, EC 4.2.1.17). Catalysed by enoyl-CoA hydratase: Tb927.3.4850.
23. (S)-Hydroxyhexanoyl-CoA <=> 3-Oxohexanoyl-CoA. (S)-Hydroxyhexanoyl-CoA + NAD+ <=> 3-Oxohexanoyl-CoA + NADH + H+ (R04748, EC 1.1.1.35). Catalysed by 3-hydroxyacyl-CoA dehydrogenase: Tb927.2.4130.
24. 3-Oxohexanoyl-CoA <=> Butanoyl-CoA + Acetyl-CoA. Acetyl-CoA + Butanoyl-CoA <=> CoA + 3-Oxohexanoyl-CoA (R01177, EC 2.3.1.16). Catalysed by acetyl-CoA acyltransferase: Tb927.8.2540.
25. Butanoyl-CoA <=> Crotonoyl-CoA. Reaction R01175. No gene is listed for this step.
26. Crotonoyl-CoA <=> (S)-3-Hydroxybutanoyl-CoA. (S)-3-Hydroxybutanoyl-CoA <=> Crotonoyl-CoA + H2O (R03026, EC 4.2.1.17). Catalysed by enoyl-CoA hydratase: Tb927.3.4850.
27. (S)-3-Hydroxybutanoyl-CoA <=> Acetoacetyl-CoA. (S)-3-Hydroxybutanoyl-CoA + NAD+ <=> Acetoacetyl-CoA + NADH + H+ (R01975, EC 1.1.1.35). Catalysed by 3-hydroxyacyl-CoA dehydrogenase: Tb927.2.4130.
28. Acetoacetyl-CoA <=> Acetyl-CoA. 2 Acetyl-CoA <=> CoA + Acetoacetyl-CoA (R00238, EC 2.3.1.16). Catalysed by acetyl-CoA acyltransferase: Tb927.8.2540.

Reaction sequence 21:
1. Acetyl-CoA + Oxaloacetate <=> Citrate. Reaction R00351 (Tb10.05.0150), as in step 1 of reaction sequence 6.
2. Citrate <=> Isocitrate. Reaction R01325 (Tb10.61.2880), as in step 2 of reaction sequence 6. Then: Reaction R01900 (Tb10.61.2880), as in step 2 of reaction sequence 6. Alternatively: Reaction R01324 (Tb10.61.2880), as in step 2 of reaction sequence 6.
3. Isocitrate <=> 2-Oxoglutarate. Reaction R01899 (Tb11.03.0230, Tb927.8.3690), as in step 3 of reaction sequence 6. Then: Reaction R00268 (Tb11.03.0230, Tb927.8.3690), as in step 3 of reaction sequence 6. Alternatively: Reaction R00267 (Tb11.03.0230, Tb927.8.3690), as in step 3 of reaction sequence 6.
4. 2-Oxoglutarate + Enzyme N6-(lipoyl)lysine => [Dihydrolipoyllysine-residue succinyltransferase] S-succinyldihydrolipoyllysine. 2-Oxoglutarate + Thiamin diphosphate <=> 3-Carboxy-1-hydroxypropyl-ThPP + CO2 (R00621, EC 1.2.4.2). Catalysed by 2-oxoglutarate dehydrogenase E1 component: Tb11.01.1740, Tb11.47.0004. Then: 3-Carboxy-1-hydroxypropyl-ThPP + Enzyme N6-(lipoyl)lysine <=> [Dihydrolipoyllysine-residue succinyltransferase] S-succinyldihydrolipoyllysine + Thiamin diphosphate (R03316, EC 1.2.4.2). Catalysed by 2-oxoglutarate dehydrogenase E1 component: Tb11.01.1740, Tb11.47.0004. Alternatively: 2-Oxoglutarate + Enzyme N6-(lipoyl)lysine <=> [Dihydrolipoyllysine-residue succinyltransferase] S-succinyldihydrolipoyllysine + CO2 (R01700, EC 1.2.4.2). Catalysed by 2-oxoglutarate dehydrogenase E1 component: Tb11.01.1740, Tb11.47.0004.
5. [Dihydrolipoyllysine-residue succinyltransferase] S-succinyldihydrolipoyllysine => Succinyl-CoA + Enzyme N6-(dihydrolipoyl)lysine. Succinyl-CoA + Enzyme N6-(dihydrolipoyl)lysine <=> CoA + [Dihydrolipoyllysine-residue succinyltransferase] S-succinyldihydrolipoyllysine (R02570, EC 2.3.1.61). Catalysed by 2-oxoglutarate dehydrogenase E2 component (dihydrolipoamide succinyltransferase): Tb11.01.3550.
6. Enzyme N6-(dihydrolipoyl)lysine <=> Enzyme N6-(lipoyl)lysine. Reaction R07618 (Tb11.01.8470, Tb927.3.4390, Tb927.4.5040, Tb927.8.7380), as in step 4 of reaction sequence 3.
7. Succinyl-CoA <=> Succinate. GTP + Succinate + CoA <=> GDP + Orthophosphate + Succinyl-CoA (R00432, EC 6.2.1.4). Catalysed by succinyl-CoA synthetase alpha subunit: Tb927.3.2230; succinyl-CoA synthetase beta subunit: Tb10.6k15.3250. Alternatively: ITP + Succinate + CoA <=> IDP + Orthophosphate + Succinyl-CoA (R00727, EC 6.2.1.4). Catalysed by succinyl-CoA synthetase alpha subunit: Tb927.3.2230; succinyl-CoA synthetase beta subunit: Tb10.6k15.3250.
8. Succinate <=> Fumarate. Quinone + Succinate <=> Hydroquinone + Fumarate (R02164, EC 1.3.5.1). Catalysed by succinate dehydrogenase (ubiquinone) flavoprotein subunit: Tb927.8.6580; succinate dehydrogenase (ubiquinone) iron-sulfur subunit: Tb09.160.4380.
9. Fumarate <=> (S)-Malate. (S)-Malate <=> Fumarate + H2O (R01082, EC 4.2.1.2). Catalysed by fumarate hydratase, class I: Tb11.02.2700, Tb927.3.4500.
10. (S)-Malate <=> Oxaloacetate. (S)-Malate + NAD+ <=> Oxaloacetate + NADH + H+ (R00342, EC 1.1.1.37). Catalysed by malate dehydrogenase: Tb11.01.3040; malate dehydrogenase: Tb10.61.0980, Tb10.70.5110, Tb10.70.5120.

Reaction sequence 22 (genes listed for only part of it):
1. CO2 + D-Ribulose 1,5-bisphosphate <=> 3-Phospho-D-glycerate. Reaction R00024. No gene is listed for this step.
2. 3-Phospho-D-glycerate <=> 3-Phospho-D-glyceroyl phosphate. Reaction R01512 (PGKC, PGKB, PGKA), as in step 7 of reaction sequence 2.
3. 3-Phospho-D-glyceroyl phosphate <=> D-Glyceraldehyde 3-phosphate. Reaction R01061 (Tb09.211.1370, Tb10.6k15.3850, Tb927.6.4280, Tb927.6.4300), as in step 6 of reaction sequence 2.
4. D-Glyceraldehyde 3-phosphate <=> Glycerone phosphate. Reaction R01015 (Tb11.02.3210), as in step 5 of reaction sequence 2.
5. D-Glyceraldehyde 3-phosphate + Glycerone phosphate <=> D-Fructose 1,6-bisphosphate. Reaction R01068 (Tb10.70.1370), as in step 4 of reaction sequence 2.
6. D-Fructose 1,6-bisphosphate <=> D-Fructose 6-phosphate. Reaction R00762 (Tb09.211.0540), as in step 8 of reaction sequence 5.
7. D-Fructose 6-phosphate + D-Glyceraldehyde 3-phosphate <=> D-Erythrose 4-phosphate + D-Xylulose 5-phosphate. Reaction R01067 (Tb927.8.6170), as in step 8 of reaction sequence 1.
8. D-Erythrose 4-phosphate + Glycerone phosphate <=> Sedoheptulose 1,7-bisphosphate. Sedoheptulose 1,7-bisphosphate <=> Glycerone phosphate + D-Erythrose 4-phosphate (R01829, EC 4.1.2.13). Catalysed by fructose-bisphosphate aldolase, class I: Tb10.70.1370.
9. From the product of step 7: D-Erythrose 4-phosphate + D-Fructose 6-phosphate <=> Sedoheptulose 7-phosphate + D-Glyceraldehyde 3-phosphate. Reaction R08575 (Tb927.8.5600), as in step 7 of reaction sequence 1.
10. From the product of step 8: Sedoheptulose 1,7-bisphosphate <=> Sedoheptulose 7-phosphate. Sedoheptulose 1,7-bisphosphate + H2O <=> Sedoheptulose 7-phosphate + Orthophosphate (R01845, EC 3.1.3.37). Catalysed by sedoheptulose-bisphosphatase: Tb927.2.5800.
11. Sedoheptulose 7-phosphate + D-Glyceraldehyde 3-phosphate <=> D-Ribose 5-phosphate + D-Xylulose 5-phosphate. Reaction R01641 (Tb927.8.6170), as in step 6 of reaction sequence 1.
12. D-Ribose 5-phosphate <=> D-Ribulose 5-phosphate. Reaction R01056 (Tb11.01.0700), as in step 5 of reaction sequence 1.
13. From the product of step 11: D-Xylulose 5-phosphate <=> D-Ribulose 5-phosphate. Reaction R01529 (Tb10.389.1530), as in step 4 of reaction sequence 1.
14. D-Ribulose 5-phosphate <=> D-Ribulose 1,5-bisphosphate. Reaction R01523. No gene is listed for this step.

Reaction sequence 23:
1. Dolichyl phosphate <=> N-Acetyl-D-glucosaminyldiphosphodolichol. UDP-N-acetyl-alpha-D-glucosamine + Dolichyl phosphate <=> UMP + N-Acetyl-D-glucosaminyldiphosphodolichol (R05969, EC 2.7.8.15). Catalysed by UDP-N-acetylglucosamine--dolichyl-phosphate N-acetylglucosaminephosphotransferase: Tb11.01.2220.
2. N-Acetyl-D-glucosaminyldiphosphodolichol <=> N,N'-Chitobiosyldiphosphodolichol. UDP-N-acetyl-D-glucosamine + N-Acetyl-D-glucosaminyldiphosphodolichol <=> UDP + N,N'-Chitobiosyldiphosphodolichol (R05970, EC 2.4.1.141). Catalysed by beta-1,4-N-acetylglucosaminyltransferase: Tb927.6.1960.

The pathway described above: Metabolic pathways - Trypanosoma brucei brucei
KEGG pathway tbr01100
Class: Pathway map
